One subsystem of AGORA2 Escherichia coli P0302308 13, a genome-scale metabolic model of Escherichia coli P0302308 13, version 2.01: 18 reactions and 8 genes.

- L-alanyl-L-aspartate + Water <=> L-alanine + L-aspartate in the cytosol. Hydrolysis of L-alanyl-L-aspartate (EC 3.4.11.23), encoded by ECP030230813_RS03230 or ECP030230813_RS25115 or ECP030230813_RS14870 or ECP030230813_RS07565 or ECP030230813_RS03730 or ECP030230813_RS06810 or ECP030230813_RS15450 or (ECP030230813_RS06810 or ECP030230813_RS25900). MetaNetX MNXR63966.
- L-alanyl-L-glutamine + Water <=> L-alanine + L-glutamine in the cytosol. Hydrolysis of L-alanyl-L-glutamine (EC 3.4.11.23), encoded by ECP030230813_RS03230 or ECP030230813_RS25115 or ECP030230813_RS14870 or ECP030230813_RS07565 or ECP030230813_RS03730 or ECP030230813_RS06810 or ECP030230813_RS15450 or (ECP030230813_RS25900 or ECP030230813_RS06810). MetaNetX MNXR63967.
- L-alanyl-L-glutamate + Water <=> L-alanine + L-glutamate in the cytosol. Hydrolysis of L-alanyl-L-glutamate (EC 3.4.11.23), encoded by ECP030230813_RS03230 or ECP030230813_RS25115 or ECP030230813_RS14870 or ECP030230813_RS07565 or ECP030230813_RS03730 or ECP030230813_RS06810 or ECP030230813_RS15450 or (ECP030230813_RS06810 or ECP030230813_RS25900). MetaNetX MNXR46338.
- L-alanylglycine + Water <=> L-alanine + Glycine in the cytosol. Hydrolysis of L-alanylglycine (EC 3.4.11.23), encoded by ECP030230813_RS03230 or ECP030230813_RS25115 or ECP030230813_RS14870 or ECP030230813_RS07565 or ECP030230813_RS03730 or ECP030230813_RS06810 or ECP030230813_RS15450 or (ECP030230813_RS25900 or ECP030230813_RS06810). MetaNetX MNXR63968.
- L-alanyl-L-histidine + Water <=> L-alanine + L-histidine in the cytosol. Hydrolysis of L-alanyl-L-histidine (EC 3.4.11.23), encoded by ECP030230813_RS03230 or ECP030230813_RS25115 or ECP030230813_RS14870 or ECP030230813_RS07565 or ECP030230813_RS03730 or ECP030230813_RS06810 or ECP030230813_RS15450 or (ECP030230813_RS06810 or ECP030230813_RS25900). MetaNetX MNXR63969.
- L-alanyl-L-leucine + Water <=> L-alanine + L-leucine in the cytosol. Hydrolysis of L-alanyl-L-leucine (EC 3.4.11.23), encoded by ECP030230813_RS03230 or ECP030230813_RS25115 or ECP030230813_RS14870 or ECP030230813_RS07565 or ECP030230813_RS03730 or ECP030230813_RS06810 or ECP030230813_RS15450 or (ECP030230813_RS25900 or ECP030230813_RS06810). MetaNetX MNXR14387.
- L-alanyl-L-threonine + Water <=> L-alanine + L-threonine in the cytosol. Hydrolysis of L-alanyl-L-threonine (EC 3.4.11.23), encoded by ECP030230813_RS03230 or ECP030230813_RS25115 or ECP030230813_RS14870 or ECP030230813_RS07565 or ECP030230813_RS03730 or ECP030230813_RS06810 or ECP030230813_RS15450 or (ECP030230813_RS25900 or ECP030230813_RS06810). MetaNetX MNXR80879.
- Water + L-methionyl-L-alanine <=> L-alanine + L-methionine in the cytosol. Hydrolysis of L-methionyl-L-alanine (EC 3.4.11.23), encoded by ECP030230813_RS03230 or ECP030230813_RS25115 or ECP030230813_RS14870 or ECP030230813_RS07565 or ECP030230813_RS03730 or ECP030230813_RS06810 or ECP030230813_RS15450 or (ECP030230813_RS06810 or ECP030230813_RS25900). MetaNetX MNXR80876.
- Glycyl-L-methionine + Water <=> Glycine + L-methionine in the cytosol. Hydrolysis of Glycyl-L-methionine (EC 3.4.11.23), encoded by ECP030230813_RS03230 or ECP030230813_RS25115 or ECP030230813_RS14870 or ECP030230813_RS07565 or ECP030230813_RS03730 or ECP030230813_RS06810 or ECP030230813_RS15450 or (ECP030230813_RS25900 or ECP030230813_RS06810). MetaNetX MNXR63965.
- Glycyl-L-asparagine + Water <=> L-asparagine + Glycine in the cytosol. Hydrolysis of Glycyl-L-asparagine (EC 3.4.11.23), encoded by ECP030230813_RS03230 or ECP030230813_RS25115 or ECP030230813_RS14870 or ECP030230813_RS07565 or ECP030230813_RS03730 or ECP030230813_RS06810 or ECP030230813_RS15450 or (ECP030230813_RS06810 or ECP030230813_RS25900). MetaNetX MNXR63971.
- Glycyl-L-aspartate + Water <=> L-aspartate + Glycine in the cytosol. Hydrolysis of Glycyl-L-aspartate (EC 3.4.11.23), encoded by ECP030230813_RS03230 or ECP030230813_RS25115 or ECP030230813_RS14870 or ECP030230813_RS07565 or ECP030230813_RS03730 or ECP030230813_RS06810 or ECP030230813_RS15450 or (ECP030230813_RS25900 or ECP030230813_RS06810). MetaNetX MNXR63975.
- Glycyl-L-glutamine + Water <=> L-glutamine + Glycine in the cytosol. Hydrolysis of Glycyl-L-glutamine (EC 3.4.11.23), encoded by ECP030230813_RS03230 or ECP030230813_RS25115 or ECP030230813_RS14870 or ECP030230813_RS07565 or ECP030230813_RS03730 or ECP030230813_RS06810 or ECP030230813_RS15450 or (ECP030230813_RS06810 or ECP030230813_RS25900). MetaNetX MNXR63972.
- Glycyl-L-glutamate + Water <=> L-glutamate + Glycine in the cytosol. Hydrolysis of Glycyl-L-glutamate (EC 3.4.11.23), encoded by ECP030230813_RS03230 or ECP030230813_RS25115 or ECP030230813_RS14870 or ECP030230813_RS07565 or ECP030230813_RS03730 or ECP030230813_RS06810 or ECP030230813_RS15450 or (ECP030230813_RS25900 or ECP030230813_RS06810). MetaNetX MNXR63973.
- Glycylleucine + Water <=> Glycine + L-leucine in the cytosol. Hydrolysis of Glycylleucine (EC 3.4.11.2), encoded by ECP030230813_RS03230 or ECP030230813_RS25115 or ECP030230813_RS14870 or ECP030230813_RS07565 or ECP030230813_RS03730 or ECP030230813_RS06810 or ECP030230813_RS15450 or (ECP030230813_RS25900 or ECP030230813_RS06810). MetaNetX MNXR100349.
- Glycylphenylalanine + Water <=> Glycine + L-phenylalanine in the cytosol. Hydrolysis of Glycylphenylalanine (EC 3.4.11.2), encoded by ECP030230813_RS03230 or ECP030230813_RS25115 or ECP030230813_RS14870 or ECP030230813_RS07565 or ECP030230813_RS03730 or ECP030230813_RS06810 or ECP030230813_RS15450 or (ECP030230813_RS25900 or ECP030230813_RS06810). MetaNetX MNXR100357.
- Glycylproline + Water <=> Glycine + L-proline in the cytosol. Hydrolysis of Prolylglycine (EC 3.4.13.18), encoded by ECP030230813_RS03230 or ECP030230813_RS25115 or ECP030230813_RS14870 or ECP030230813_RS07565 or ECP030230813_RS03730 or ECP030230813_RS06810 or ECP030230813_RS15450 or (ECP030230813_RS06810 or ECP030230813_RS25900). MetaNetX MNXR100360.
- Glycyl-L-tyrosine + Water <=> Glycine + L-tyrosine in the cytosol. Hydrolysis of Glycyl-L-tyrosine (EC 3.4.11.23), encoded by ECP030230813_RS03230 or ECP030230813_RS25115 or ECP030230813_RS14870 or ECP030230813_RS07565 or ECP030230813_RS03730 or ECP030230813_RS06810 or ECP030230813_RS15450 or (ECP030230813_RS06810 or ECP030230813_RS25900). MetaNetX MNXR29607.
- Gly-Cys + Water => L-cysteine + Glycine in the cytosol. Gly-Cys aminopeptidase, encoded by ECP030230813_RS03230 or ECP030230813_RS25115 or ECP030230813_RS14870 or ECP030230813_RS07565 or ECP030230813_RS03730 or ECP030230813_RS06810 or ECP030230813_RS15450 or (ECP030230813_RS25900 or ECP030230813_RS06810). MetaNetX MNXR29604.

Genes: ECP030230813_RS03230, ECP030230813_RS25115, ECP030230813_RS14870, ECP030230813_RS07565, ECP030230813_RS03730, ECP030230813_RS06810, ECP030230813_RS15450, ECP030230813_RS25900

Subsystem: Peptide metabolism